Path2Models BMID000000141322: genome-scale metabolic model of Rickettsia australis (strain Cutlack)
Generated automatically from KEGG and MetaCyc with the SuBliMinaL Toolbox for the Path2Models project (PMID 24180668). The file also holds 516 placeholder transport steps without genes, one for each metabolite, which are not listed.

The model has 378 reactions, 975 metabolites and 185 genes. Metabolites by compartment: intracellular 472, extracellular 470, biomass 33.
The model assigns no subsystems; reactions are grouped by the KEGG pathway of their KEGG reaction, so a group may be only a fragment of its pathway. Arrows are two-way because the pipeline did not curate directions.

Subsystems (reactions, genes):
- Fatty acid biosynthesis: 42, 7
- Purine metabolism: 27, 23
- Pyrimidine metabolism: 26, 25
- Citrate cycle (TCA cycle): 22, 18
- Aminoacyl-tRNA biosynthesis: 22, 25
- Carbon fixation pathways in prokaryotes: 21, 26
- Fatty acid degradation: 19, 3
- Ubiquinone and other terpenoid-quinone biosynthesis: 19, 9
- Pyruvate metabolism: 18, 19
- Valine, leucine and isoleucine degradation: 18, 14
- Fatty acid elongation: 13, 2
- Peptidoglycan biosynthesis: 13, 9
- Butanoate metabolism: 11, 16
- Lysine biosynthesis: 11, 11
- Porphyrin and chlorophyll metabolism: 11, 11
- Folate biosynthesis: 11, 5
- Glyoxylate and dicarboxylate metabolism: 10, 9
- Glycine, serine and threonine metabolism: 10, 8
- Glycerophospholipid metabolism: 10, 8
- Lipopolysaccharide biosynthesis: 10, 9
- Biotin metabolism: 10, 5
- Biosynthesis of unsaturated fatty acids: 9, 6
- One carbon pool by folate: 9, 5
- Carbon fixation in photosynthetic organisms: 8, 5
- Alanine, aspartate and glutamate metabolism: 8, 3
- Valine, leucine and isoleucine biosynthesis: 8, 2
- Reactions with no subsystem: 7, 13
- Propanoate metabolism: 7, 8
- Methane metabolism: 7, 9
- Cysteine and methionine metabolism: 7, 4
- Phenylalanine, tyrosine and tryptophan biosynthesis: 7, 1
- Amino sugar and nucleotide sugar metabolism: 7, 5
- Glycolysis / Gluconeogenesis: 6, 8
- Arginine and proline metabolism: 6, 3
- Cyanoamino acid metabolism: 6, 2
- Phenylalanine metabolism: 6, 2
- Lysine degradation: 5, 4
- D-Glutamine and D-glutamate metabolism: 5, 5
- Nitrogen metabolism: 5, 3
- Tryptophan metabolism: 4, 3
- Benzoate degradation: 4, 3
- Terpenoid backbone biosynthesis: 4, 4
- Glutathione metabolism: 4, 3
- Starch and sucrose metabolism: 4, 2
- Lipoic acid metabolism: 4, 2
- Taurine and hypotaurine metabolism: 3, 4
- Pantothenate and CoA biosynthesis: 3, 3
- Glucosinolate biosynthesis: 3, 1
- Tyrosine metabolism: 3, 1
- Selenocompound metabolism: 3, 3
- Inositol phosphate metabolism: 3, 1
- Synthesis and degradation of ketone bodies: 2, 3
- Geraniol degradation: 2, 1
- Tropane, piperidine and pyridine alkaloid biosynthesis: 2, 1
- Isoquinoline alkaloid biosynthesis: 2, 1
- D-Alanine metabolism: 2, 2
- Streptomycin biosynthesis: 2, 2
- Nicotinate and nicotinamide metabolism: 2, 4
- Limonene and pinene degradation: 2, 1
- Caprolactam degradation: 2, 1
- Sulfur metabolism: 2, 1
- Aminobenzoate degradation: 1, 1
- Polycyclic aromatic hydrocarbon degradation: 1, 1
- Novobiocin biosynthesis: 1, 1
- Pentose and glucuronate interconversions: 1, 1
- Ascorbate and aldarate metabolism: 1, 1
- Fructose and mannose metabolism: 1, 1
- Polyketide sugar unit biosynthesis: 1, 1
- Glycerolipid metabolism: 1, 1
- beta-Alanine metabolism: 1, 1
- Pentose phosphate pathway: 1, 1
- Zeatin biosynthesis: 1, 1
- Phenylpropanoid biosynthesis: 1, 1
- Toluene degradation: 1, 1

Biomass reaction BIOMASS_REACTION: glycine + L-tyrosine zwitterion + L-aspartate(1-) + L-lysinium(1+) + L-threonine zwitterion + L-isoleucine zwitterion + L-leucine zwitterion + L-valine zwitterion + L-argininium(1+) + L-asparagine zwitterion + glutamate(1-) + L-glutamine zwitterion + L-proline + L-histidine zwitterion + L-alanine zwitterion + L-serine + L-cysteine zwitterion + L-methionine zwitterion + L-phenylalanine + L-tryptophan zwitterion + AMP + GMP(3-) + CMP + UMP(2-) + dAMP + dGMP(2-) + dCMP(2-) + dTMP + glycogen + ATP => ADP + phosphate + biomass